Beta-alanine metabolism in Clostridium botulinum A str ATCC 3502
Subsystem of AGORA2 Clostridium botulinum A str ATCC 3502, a genome-scale metabolic model of Clostridium botulinum A str ATCC 3502, version 2.01. It holds 4 reactions and 3 genes.

1. Aminobutyraldehyde Dehydrogenase, EC 1.2.1.-, 1.2.1.19, 1.2.1.3
   4-Aminobutanal + H2O + NAD+ → 4-Aminobutanoate + 2 H+ + NADH  (cytosol)
   Genes: g.1398.peg.472 or g.1398.peg.2288

2. 4-Aminobutyraldehyde:nad[c]+ oxidoreductase, EC 1.2.1.3
   4-Aminobutanal + H2O + NADP+ ⇌ 4-Aminobutanoate + 2 H+ + NADPH  (cytosol)
   Genes: g.1398.peg.472

3. Aspartate 1-Decarboxylase, EC 4.1.1.11, 4.1.1.15
   L-aspartate + H+ → beta-alanine + CO2  (cytosol)
   Genes: 413999.7.427.peg

4. Beta-Aminopropion Aldehyde:NAD+ Oxidoreductase
   beta-Aminopropion aldehyde + H2O + NAD+ → beta-alanine + 2 H+ + NADH  (cytosol)
   Genes: g.1398.peg.472

Genes: g.1398.peg.472, g.1398.peg.2288, 413999.7.427.peg